Terpenoid backbone biosynthesis in Melissococcus plutonius (strain DAT561)
Subsystem of Path2Models BMID000000141279, a genome-scale metabolic model of Melissococcus plutonius (strain DAT561). It holds 10 reactions and 8 genes.
The model assigns no subsystems; reactions are grouped by the KEGG pathway of their KEGG reaction, so a group may be only a fragment of its pathway. Arrows are two-way because the pipeline did not curate directions.

- H(+) + CoA + (3S)-3-hydroxy-3-methylglutaryl-CoA(5-) ⇌ acetoacetyl-CoA(4-) + H2O + acetyl-CoA(4-) in the intracellular. acetyl-CoA:acetoacetyl-CoA C-acetyltransferase (thioester-hydrolysing, carboxymethyl-forming) (EC 2.3.3.10, 4.1.3.5), encoded by MPD5_1719.
- Dimethylallyl diphosphate ⇌ Isopentenyl diphosphate in the intracellular. Isopentenyl-diphosphate delta3-delta2-isomerase (EC 5.3.3.2), encoded by MPD5_1234.
- H(+) + CO(2) + ADP + Isopentenyl diphosphate + phosphate ⇌ ATP + (R)-Mevalonate-5-diphosphate in the intracellular. ATP:(R)-5-diphosphomevalonate carboxy-lyase (adding ATP; isopentenyl-diphosphate-forming) (EC 4.1.1.33), encoded by MPD5_1231.
- (R)-Mevalonate-5-diphosphate + ADP ⇌ H(+) + ATP + (R)-5-phosphonatomevalonate(3-) in the intracellular. ATP:(R)-5-phosphomevalonate phosphotransferase (EC 2.7.4.2), encoded by MPD5_1232.
- H(+) + (R)-5-phosphonatomevalonate(3-) + ADP ⇌ ATP + (R)-mevalonate in the intracellular. ATP:(R)-mevalonate 5-phosphotransferase (EC 2.7.1.36), encoded by MPD5_1230.
- Dimethylallyl diphosphate + Isopentenyl diphosphate ⇌ Geranyl diphosphate + diphosphate(3-) in the intracellular. GPPSYN-RXN (EC 2.5.1.1, 2.5.1.10, 2.5.1.29), encoded by MPD5_1175.
- Geranyl diphosphate + Isopentenyl diphosphate ⇌ diphosphate(3-) + Farnesyl diphosphate in the intracellular. Geranyl-diphosphate:isopentenyl-diphosphate geranyltrans-transferase (EC 2.5.1.1, 2.5.1.10, 2.5.1.29), encoded by MPD5_1175.
- Farnesyl diphosphate + 8 Isopentenyl diphosphate ⇌ 8 diphosphate(3-) + Undecaprenyl diphosphate in the intracellular. (2E,6E)-farnesyl-diphosphate:isopentenyl-diphosphate cistransferase (adding 8 isopentenyl units) (EC 2.5.1.31), encoded by MPD5_0739.
- H(+) + diphosphate(3-) + 4-CDP-2-C-methyl-D-erythritol(2-) ⇌ H(+) + 2-C-methyl-D-erythritol 4-phosphate(2-) + CTP(3-) in the intracellular. CTP: 2-C-Methyl-D-erythritol 4-phosphate cytidylyltransferase (EC 2.7.7.60), encoded by MPD5_1118.
- Farnesyl diphosphate + Isopentenyl diphosphate ⇌ diphosphate(3-) + Geranylgeranyl diphosphate in the intracellular. trans,trans-Farnesyl-diphosphate:isopentenyl-diphosphate farnesyltranstransferase (EC 2.5.1.29), encoded by MPD5_1175.

Genes: MPD5_1719, MPD5_1118, MPD5_1230, MPD5_1234, MPD5_1231, MPD5_1232, MPD5_1175, MPD5_0739